Cholesterol metabolism in Acinetobacter baumannii ANC 4097
Subsystem of AGORA2 Acinetobacter baumannii ANC 4097, a genome-scale metabolic model of Acinetobacter baumannii ANC 4097, version 2.01. It holds 3 reactions and 2 genes.

1. Dimethylallyltranstransferase, EC 2.5.1.1
   Dimethylallyl diphosphate + Isopentenyl diphosphate => Geranyl diphosphate + Diphosphate  (cytosol)
   Genes: unknown gene and F912_RS20990 and unknown genes

2. Geranyltranstransferase, EC 2.5.1.10
   Geranyl diphosphate + Isopentenyl diphosphate => Farnesyl diphosphate + Diphosphate  (cytosol)
   Genes: unknown genes and F912_RS20990

3. Farnesyltranstransferase (Trans, Trans, Cis-Geranylgeranyl Diphosphate-Generating), EC 2.5.1.-
   Farnesyl diphosphate + Isopentenyl diphosphate => Diphosphate + trans,trans,cis-Geranylgeranyl diphosphate  (cytosol)
   Genes: F912_RS16590